A KEGG organism pathway
Organism: Moniliophthora perniciosa (Eukaryotes > Fungi > Basidiomycetes > Agaricomycetes) (part 1 of 4)
Derived from the reference map by orthology, which does not show that the pathway is active here.

Reaction sequence 1
1) Tetrahydrofolate <=> 5,10-Methylenetetrahydrofolate. 5,10-Methylenetetrahydrofolate + Glycine + H2O <=> Tetrahydrofolate + L-Serine (R00945, EC 2.1.2.1). Catalysed by glycine hydroxymethyltransferase: MPER_10337.
2) 5,10-Methylenetetrahydrofolate <=> 5,10-Methenyltetrahydrofolate. 5,10-Methylenetetrahydrofolate + NADP+ <=> 5,10-Methenyltetrahydrofolate + NADPH (R01220, EC 1.5.1.5). Catalysed by methylenetetrahydrofolate dehydrogenase (NADP+) / methenyltetrahydrofolate cyclohydrolase / formyltetrahydrofolate synthetase: MPER_10594. Alternatively: 5,10-Methylenetetrahydrofolate + NAD+ <=> 5,10-Methenyltetrahydrofolate + NADH (R01218, EC 1.5.1.15). Catalysed by methylenetetrahydrofolate dehydrogenase (NAD+): MPER_08362.
3) 5,10-Methenyltetrahydrofolate <=> 10-Formyltetrahydrofolate. 5,10-Methenyltetrahydrofolate + H2O <=> 10-Formyltetrahydrofolate + H+ (R01655, EC 3.5.4.9). Catalysed by methylenetetrahydrofolate dehydrogenase (NADP+) / methenyltetrahydrofolate cyclohydrolase / formyltetrahydrofolate synthetase: MPER_10594.
4) 10-Formyltetrahydrofolate <=> Tetrahydrofolate. Tetrahydrofolate + Formate + ATP <=> ADP + Orthophosphate + 10-Formyltetrahydrofolate (R00943, EC 6.3.4.3). Catalysed by methylenetetrahydrofolate dehydrogenase (NADP+) / methenyltetrahydrofolate cyclohydrolase / formyltetrahydrofolate synthetase: MPER_10594.

Reaction sequence 2
1) Pimeloyl-[acyl-carrier protein] <=> 8-Amino-7-oxononanoate. Pimeloyl-[acyl-carrier protein] + L-Alanine <=> 8-Amino-7-oxononanoate + Acyl-carrier protein + CO2 (R10124, EC 2.3.1.47). Catalysed by 8-amino-7-oxononanoate synthase: MPER_08669.
2) New starting compound: Pimeloyl-CoA <=> 8-Amino-7-oxononanoate. Pimeloyl-CoA + L-Alanine <=> 8-Amino-7-oxononanoate + CoA + CO2 (R03210, EC 2.3.1.47). Catalysed by 8-amino-7-oxononanoate synthase: MPER_08669.
3) 8-Amino-7-oxononanoate <=> 7,8-Diaminononanoate. S-Adenosyl-L-methionine + 8-Amino-7-oxononanoate <=> S-Adenosyl-4-methylthio-2-oxobutanoate + 7,8-Diaminononanoate (R03231, EC 2.6.1.62). Catalysed by bifunctional dethiobiotin synthetase / spermidine---8-amino-7-oxononanoate transaminase: MPER_02846.
4) 7,8-Diaminononanoate <=> Dethiobiotin. ATP + 7,8-Diaminononanoate + CO2 <=> ADP + Orthophosphate + Dethiobiotin (R03182, EC 6.3.3.3). Catalysed by bifunctional dethiobiotin synthetase / spermidine---8-amino-7-oxononanoate transaminase: MPER_02846.
5) Dethiobiotin <=> Biotin. Dethiobiotin + Sulfur donor + 2 S-Adenosyl-L-methionine + 2 e- + 2 H+ <=> Biotin + 2 L-Methionine + 2 5'-Deoxyadenosine (R01078, EC 2.8.1.6). Catalysed by biotin synthase: MPER_11502.

Reaction sequence 3
1) Glycine + Lipoylprotein <=> [Protein]-S8-aminomethyldihydrolipoyllysine + CO2 (R03425, EC 1.4.4.2). Catalysed by glycine cleavage system P protein (glycine dehydrogenase): MPER_11052.
2) [Protein]-S8-aminomethyldihydrolipoyllysine + Tetrahydrofolate <=> Dihydrolipoylprotein + 5,10-Methylenetetrahydrofolate + Ammonia (R04125, EC 2.1.2.10). Catalysed by glycine cleavage system T protein (aminomethyltransferase): MPER_08263.
3) Dihydrolipoylprotein <=> Lipoylprotein. Dihydrolipoylprotein + NAD+ <=> Lipoylprotein + NADH + H+ (R03815, EC 1.8.1.4). Catalysed by dihydrolipoyl dehydrogenase: MPER_13026.
4) From the substrate of step 2: Glycine + Tetrahydrofolate <=> Ammonia + 5,10-Methylenetetrahydrofolate. Glycine + Tetrahydrofolate + NAD+ <=> 5,10-Methylenetetrahydrofolate + Ammonia + CO2 + NADH + H+ (R01221, EC 1.4.1.27). Catalysed by glycine cleavage system P protein (glycine dehydrogenase): MPER_11052; dihydrolipoyl dehydrogenase: MPER_13026; glycine cleavage system T protein (aminomethyltransferase): MPER_08263.

Reaction sequence 4
1) alpha-D-Glucose <=> alpha-D-Glucose 6-phosphate. ATP + alpha-D-Glucose <=> ADP + alpha-D-Glucose 6-phosphate (R01786, EC 2.7.1.1). Catalysed by hexokinase: MPER_06863.
2) alpha-D-Glucose 6-phosphate <=> D-Glucose 1-phosphate. D-Glucose 1-phosphate <=> alpha-D-Glucose 6-phosphate (R00959, EC 5.4.2.2). Catalysed by phosphoglucomutase: MPER_15840.
3) D-Glucose 1-phosphate <=> UDP-glucose. UTP + D-Glucose 1-phosphate <=> Diphosphate + UDP-glucose (R00289, EC 2.7.7.9). Catalysed by UTP--glucose-1-phosphate uridylyltransferase: MPER_00353.

Reaction sequence 5
1) Pectin <=> Pectate. Pectin + n H2O <=> n Methanol + Pectate (R02362, EC 3.1.1.11). Catalysed by pectinesterase: MPER_02630.
2) Pectate <=> Digalacturonate. Pectate + H2O <=> Digalacturonate + Pectate (R02360, EC 3.2.1.15). Catalysed by polygalacturonase: MPER_12145.
3) Digalacturonate <=> D-Galacturonate. Digalacturonate + H2O <=> 2 D-Galacturonate (R07413, EC 3.2.1.67). Catalysed by galacturan 1,4-alpha-galacturonidase: MPER_02191, MPER_04312, MPER_08587.

Reaction sequence 6
1) Phosphatidylethanolamine <=> Phosphatidyl-N-methylethanolamine. S-Adenosyl-L-methionine + Phosphatidylethanolamine <=> S-Adenosyl-L-homocysteine + Phosphatidyl-N-methylethanolamine (R02056, EC 2.1.1.17). Catalysed by phosphatidylethanolamine/phosphatidyl-N-methylethanolamine N-methyltransferase: MPER_10781.
2) Phosphatidyl-N-methylethanolamine <=> Phosphatidyl-N-dimethylethanolamine. S-Adenosyl-L-methionine + Phosphatidyl-N-methylethanolamine <=> S-Adenosyl-L-homocysteine + Phosphatidyl-N-dimethylethanolamine (R03424, EC 2.1.1.71). Catalysed by phosphatidylethanolamine/phosphatidyl-N-methylethanolamine N-methyltransferase: MPER_10781.
3) Phosphatidyl-N-dimethylethanolamine <=> Phosphatidylcholine. S-Adenosyl-L-methionine + Phosphatidyl-N-dimethylethanolamine <=> S-Adenosyl-L-homocysteine + Phosphatidylcholine (R01320, EC 2.1.1.71). Catalysed by phosphatidylethanolamine/phosphatidyl-N-methylethanolamine N-methyltransferase: MPER_10781.

Reaction sequence 7
1) L-Proline <=> (S)-1-Pyrroline-5-carboxylate. L-Proline + Quinone <=> (S)-1-Pyrroline-5-carboxylate + Hydroquinone (R01253, EC 1.5.5.2). Catalysed by proline dehydrogenase: MPER_03168.
2) (S)-1-Pyrroline-5-carboxylate <=> L-Glutamate 5-semialdehyde. L-Glutamate 5-semialdehyde <=> (S)-1-Pyrroline-5-carboxylate + H2O (R03314). Non-enzymatic.
3) L-Glutamate 5-semialdehyde <=> L-Glutamate. L-Glutamate 5-semialdehyde + NADP+ + H2O <=> L-Glutamate + NADPH + H+ (R13148, EC 1.2.1.88). Catalysed by 1-pyrroline-5-carboxylate dehydrogenase: MPER_10681.

Reaction sequence 8 (genes listed for only part of it)
1) trans,trans-Farnesyl diphosphate <=> Presqualene diphosphate. 2 trans,trans-Farnesyl diphosphate <=> Diphosphate + Presqualene diphosphate (R00702, EC 2.5.1.21). Catalysed by farnesyl-diphosphate farnesyltransferase: MPER_08376, MPER_11859.
2) Presqualene diphosphate <=> Squalene. Presqualene diphosphate + NADPH + H+ <=> Diphosphate + Squalene + NADP+ (R02872, EC 2.5.1.21). Catalysed by farnesyl-diphosphate farnesyltransferase: MPER_08376, MPER_11859.
3) Squalene <=> (S)-2,3-Epoxysqualene. Reaction R02874. No gene is listed for this step.
4) (S)-2,3-Epoxysqualene <=> Lanosterol (R03199, EC 5.4.99.7). Catalysed by lanosterol synthase: MPER_02146, MPER_03149.
5) Lanosterol <=> 4,4-Dimethyl-5alpha-cholesta-8,14,24-trien-3beta-ol. Lanosterol + 3 [Reduced NADPH---hemoprotein reductase] + 3 Oxygen <=> 4,4-Dimethyl-5alpha-cholesta-8,14,24-trien-3beta-ol + Formate + 3 [Oxidized NADPH---hemoprotein reductase] + 4 H2O (R05640, EC 1.14.14.154). Catalysed by sterol 14alpha-demethylase: MPER_03805.
6) 4,4-Dimethyl-5alpha-cholesta-8,14,24-trien-3beta-ol <=> 14-Demethyllanosterol. 14-Demethyllanosterol + NADP+ <=> 4,4-Dimethyl-5alpha-cholesta-8,14,24-trien-3beta-ol + NADPH + H+ (R05639, EC 1.3.1.70). Catalysed by Delta14-sterol reductase: MPER_02838, MPER_08494.
7) 14-Demethyllanosterol <=> 4alpha-Methylzymosterol-4-carboxylate. Reaction R07509. No gene is listed for this step.
8) 4alpha-Methylzymosterol-4-carboxylate <=> 3-Keto-4-methylzymosterol. 4alpha-Methylzymosterol-4-carboxylate + NADP+ <=> 3-Keto-4-methylzymosterol + NADPH + H+ + CO2 (R07494, EC 1.1.1.170). Catalysed by sterol-4alpha-carboxylate 3-dehydrogenase (decarboxylating): MPER_10147.
9) 3-Keto-4-methylzymosterol <=> 4alpha-Methylzymosterol. Reaction R07495. No gene is listed for this step.
10) 4alpha-Methylzymosterol <=> 4alpha-Carboxy-5alpha-cholesta-8,24-dien-3beta-ol. Reaction R12403. No gene is listed for this step.
11) 4alpha-Carboxy-5alpha-cholesta-8,24-dien-3beta-ol <=> Zymosterone. 4alpha-Carboxy-5alpha-cholesta-8,24-dien-3beta-ol + NADP+ <=> Zymosterone + NADPH + H+ + CO2 (R12404, EC 1.1.1.170). Catalysed by sterol-4alpha-carboxylate 3-dehydrogenase (decarboxylating): MPER_10147.
12) Zymosterone <=> Zymosterol. Reaction R12405. No gene is listed for this step.
13) Zymosterol <=> Fecosterol. Reaction R04427. No gene is listed for this step.
14) Fecosterol <=> Episterol (R07497). Catalysed by C-8 sterol isomerase: MPER_04697.
15) Episterol <=> 5-Dehydroepisterol. Reaction R07491. No gene is listed for this step.
16) 5-Dehydroepisterol <=> Ergosta-5,7,22,24(28)-tetraen-3beta-ol. Reaction R07506. No gene is listed for this step.
17) Ergosta-5,7,22,24(28)-tetraen-3beta-ol <=> Ergosterol. Ergosterol + NADP+ <=> Ergosta-5,7,22,24(28)-tetraen-3beta-ol + NADPH + H+ (R05641, EC 1.3.1.71). Catalysed by Delta24(24(1))-sterol reductase: MPER_11639.
18) Ergosterol <=> Vitamin D2. Ergosterol + hn <=> Vitamin D2 (R03677). Non-enzymatic.

Reaction sequence 9
1) ADP <=> dADP. dADP + Thioredoxin disulfide + H2O <=> Thioredoxin + ADP (R02017, EC 1.17.4.1). Catalysed by ribonucleoside-diphosphate reductase subunit M2: MPER_06792, MPER_09958.
2) dADP <=> dATP. ATP + dADP <=> ADP + dATP (R01137, EC 2.7.4.6). Catalysed by nucleoside-diphosphate kinase: MPER_13505.
3) New starting compound: GDP <=> dGDP. dGDP + Thioredoxin disulfide + H2O <=> GDP + Thioredoxin (R02019, EC 1.17.4.1). Catalysed by ribonucleoside-diphosphate reductase subunit M2: MPER_06792, MPER_09958.
4) dGDP <=> dGTP. ATP + dGDP <=> ADP + dGTP (R01857, EC 2.7.4.6). Catalysed by nucleoside-diphosphate kinase: MPER_13505.
5) New starting compound: CDP <=> dCDP. dCDP + Thioredoxin disulfide + H2O <=> Thioredoxin + CDP (R02024, EC 1.17.4.1). Catalysed by ribonucleoside-diphosphate reductase subunit M2: MPER_06792, MPER_09958.
6) dCDP <=> dCTP. ATP + dCDP <=> ADP + dCTP (R02326, EC 2.7.4.6). Catalysed by nucleoside-diphosphate kinase: MPER_13505.
7) New starting compound: UDP <=> dUDP. dUDP + Thioredoxin disulfide + H2O <=> Thioredoxin + UDP (R02018, EC 1.17.4.1). Catalysed by ribonucleoside-diphosphate reductase subunit M2: MPER_06792, MPER_09958.
8) dUDP <=> dUTP. ATP + dUDP <=> ADP + dUTP (R02331, EC 2.7.4.6). Catalysed by nucleoside-diphosphate kinase: MPER_13505.

Reaction sequence 10 (genes listed for only part of it)
1) beta-D-Glucose 6-phosphate <=> D-Glucono-1,5-lactone 6-phosphate. beta-D-Glucose 6-phosphate + NADP+ <=> D-Glucono-1,5-lactone 6-phosphate + NADPH + H+ (R02736, EC 1.1.1.363, 1.1.1.49). Catalysed by glucose-6-phosphate 1-dehydrogenase: MPER_06249, MPER_07603. Alternatively: beta-D-Glucose 6-phosphate + NAD+ <=> D-Glucono-1,5-lactone 6-phosphate + NADH + H+ (R10907, EC 1.1.1.363). Catalysed by glucose-6-phosphate 1-dehydrogenase: MPER_06249, MPER_07603.
2) D-Glucono-1,5-lactone 6-phosphate <=> 6-Phospho-D-gluconate. D-Glucono-1,5-lactone 6-phosphate + H2O <=> 6-Phospho-D-gluconate (R02035, EC 3.1.1.31). Catalysed by 6-phosphogluconolactonase: MPER_07329.
3) 6-Phospho-D-gluconate <=> D-Ribulose 5-phosphate. Reaction R01528 or R10221. No gene is listed for this step.
4) D-Ribulose 5-phosphate <=> D-Xylulose 5-phosphate. Reaction R01529. No gene is listed for this step.
5) From the product of step 3: D-Ribulose 5-phosphate <=> D-Ribose 5-phosphate. D-Ribose 5-phosphate <=> D-Ribulose 5-phosphate (R01056, EC 5.3.1.6). Catalysed by ribose 5-phosphate isomerase A: MPER_09493.
6) D-Ribose 5-phosphate + D-Xylulose 5-phosphate <=> Sedoheptulose 7-phosphate + D-Glyceraldehyde 3-phosphate. Sedoheptulose 7-phosphate + D-Glyceraldehyde 3-phosphate <=> D-Ribose 5-phosphate + D-Xylulose 5-phosphate (R01641, EC 2.2.1.1). Catalysed by transketolase: MPER_07999, MPER_10604.
7) Sedoheptulose 7-phosphate + D-Glyceraldehyde 3-phosphate <=> D-Erythrose 4-phosphate + D-Fructose 6-phosphate. Reaction R08575. No gene is listed for this step.
8) D-Erythrose 4-phosphate + D-Xylulose 5-phosphate <=> D-Fructose 6-phosphate + D-Glyceraldehyde 3-phosphate. D-Fructose 6-phosphate + D-Glyceraldehyde 3-phosphate <=> D-Erythrose 4-phosphate + D-Xylulose 5-phosphate (R01067, EC 2.2.1.1). Catalysed by transketolase: MPER_07999, MPER_10604.
9) D-Fructose 6-phosphate <=> alpha-D-Glucose 6-phosphate. alpha-D-Glucose 6-phosphate <=> D-Fructose 6-phosphate (R13199, EC 5.3.1.9). Catalysed by glucose-6-phosphate isomerase: MPER_13069.
10) alpha-D-Glucose 6-phosphate <=> beta-D-Glucose 6-phosphate (R02739, EC 5.1.3.15, 5.3.1.9). Catalysed by glucose-6-phosphate 1-epimerase: MPER_05682; glucose-6-phosphate isomerase: MPER_13069.

Reaction sequence 11 (genes listed for only part of it)
1) alpha-D-Glucose <=> alpha-D-Glucose 6-phosphate. Reaction R01786 (MPER_06863), as in step 1 of reaction sequence 4.
2) alpha-D-Glucose 6-phosphate <=> D-Fructose 6-phosphate. Reaction R13199 (MPER_13069), as in step 9 of reaction sequence 10.
3) D-Fructose 6-phosphate <=> D-Fructose 1,6-bisphosphate. ATP + D-Fructose 6-phosphate <=> ADP + D-Fructose 1,6-bisphosphate (R00756, EC 2.7.1.11). Catalysed by 6-phosphofructokinase 1: MPER_03527.
4) D-Fructose 1,6-bisphosphate <=> Glycerone phosphate + D-Glyceraldehyde 3-phosphate (R01068, EC 4.1.2.13). Catalysed by fructose-bisphosphate aldolase, class I: MPER_07595; fructose-bisphosphate aldolase, class II: MPER_14772.
5) Glycerone phosphate <=> D-Glyceraldehyde 3-phosphate. D-Glyceraldehyde 3-phosphate <=> Glycerone phosphate (R01015, EC 5.3.1.1). Catalysed by triosephosphate isomerase (TIM): MPER_12017.
6) D-Glyceraldehyde 3-phosphate <=> 3-Phospho-D-glyceroyl phosphate. D-Glyceraldehyde 3-phosphate + Orthophosphate + NAD+ <=> 3-Phospho-D-glyceroyl phosphate + NADH + H+ (R01061, EC 1.2.1.12). Catalysed by glyceraldehyde 3-phosphate dehydrogenase (phosphorylating): MPER_11800.
7) 3-Phospho-D-glyceroyl phosphate <=> 3-Phospho-D-glycerate. ATP + 3-Phospho-D-glycerate <=> ADP + 3-Phospho-D-glyceroyl phosphate (R01512, EC 2.7.2.3). Catalysed by phosphoglycerate kinase: MPER_12437.
8) 3-Phospho-D-glycerate <=> 2-Phospho-D-glycerate. Reaction R01518. No gene is listed for this step.
9) 2-Phospho-D-glycerate <=> Phosphoenolpyruvate. 2-Phospho-D-glycerate <=> Phosphoenolpyruvate + H2O (R00658, EC 4.2.1.11). Catalysed by enolase 1/2/3: MPER_05041.
10) Phosphoenolpyruvate <=> Pyruvate. Reaction R00200. No gene is listed for this step.

Reaction sequence 12 (genes listed for only part of it)
1) Acetyl-CoA + Oxaloacetate <=> Citrate. Citrate + CoA <=> Acetyl-CoA + H2O + Oxaloacetate (R00351, EC 2.3.3.1). Catalysed by citrate synthase: MPER_09164, MPER_10645, MPER_12998.
2) Citrate <=> Isocitrate. Reaction R01325 then R01900 or R01324. No gene is listed for this step.
3) Isocitrate <=> 2-Oxoglutarate. Isocitrate + NAD+ <=> 2-Oxoglutarate + CO2 + NADH + H+ (R00709, EC 1.1.1.41). Catalysed by isocitrate dehydrogenase (NAD+): MPER_05795.
4) 2-Oxoglutarate + Enzyme N6-(lipoyl)lysine => [Dihydrolipoyllysine-residue succinyltransferase] S-succinyldihydrolipoyllysine. Reaction R00621 then R03316 or R01700. No gene is listed for this step.
5) [Dihydrolipoyllysine-residue succinyltransferase] S-succinyldihydrolipoyllysine => Succinyl-CoA + Enzyme N6-(dihydrolipoyl)lysine. Succinyl-CoA + Enzyme N6-(dihydrolipoyl)lysine <=> CoA + [Dihydrolipoyllysine-residue succinyltransferase] S-succinyldihydrolipoyllysine (R02570, EC 2.3.1.61). Catalysed by 2-oxoglutarate dehydrogenase E2 component (dihydrolipoamide succinyltransferase): MPER_03109.
6) Enzyme N6-(dihydrolipoyl)lysine <=> Enzyme N6-(lipoyl)lysine. Enzyme N6-(dihydrolipoyl)lysine + NAD+ <=> Enzyme N6-(lipoyl)lysine + NADH + H+ (R07618, EC 1.8.1.4). Catalysed by dihydrolipoyl dehydrogenase: MPER_13026.
7) Succinyl-CoA <=> Succinate. GTP + Succinate + CoA <=> GDP + Orthophosphate + Succinyl-CoA (R00432, EC 6.2.1.4). Catalysed by succinyl-CoA synthetase alpha subunit: MPER_12266; succinyl-CoA synthetase beta subunit: MPER_11085. Alternatively: ITP + Succinate + CoA <=> IDP + Orthophosphate + Succinyl-CoA (R00727, EC 6.2.1.4). Catalysed by succinyl-CoA synthetase alpha subunit: MPER_12266; succinyl-CoA synthetase beta subunit: MPER_11085.
8) Succinate <=> Fumarate. Quinone + Succinate <=> Hydroquinone + Fumarate (R02164, EC 1.3.5.1). Catalysed by succinate dehydrogenase (ubiquinone) cytochrome b560 subunit: MPER_05360.
9) Fumarate <=> (S)-Malate. Reaction R01082. No gene is listed for this step.
10) (S)-Malate <=> Oxaloacetate. (S)-Malate + NAD+ <=> Oxaloacetate + NADH + H+ (R00342, EC 1.1.1.37). Catalysed by malate dehydrogenase: MPER_04599, MPER_07111.

Reaction sequence 13 (genes listed for only part of it)
1) 5-Phospho-alpha-D-ribose 1-diphosphate + L-Glutamine <=> 5-Phosphoribosylamine. Reaction R01072. No gene is listed for this step.
2) 5-Phosphoribosylamine <=> 5'-Phosphoribosylglycinamide. ATP + 5-Phosphoribosylamine + Glycine <=> ADP + Orthophosphate + 5'-Phosphoribosylglycinamide (R04144, EC 6.3.4.13). Catalysed by phosphoribosylamine--glycine ligase / phosphoribosylformylglycinamidine cyclo-ligase: MPER_11028.
3) 5'-Phosphoribosylglycinamide <=> 5'-Phosphoribosyl-N-formylglycinamide. Reaction R04325 or R06974. No gene is listed for this step.
4) 5'-Phosphoribosyl-N-formylglycinamide <=> 2-(Formamido)-N1-(5'-phosphoribosyl)acetamidine. Reaction R04463. No gene is listed for this step.
5) 2-(Formamido)-N1-(5'-phosphoribosyl)acetamidine <=> Aminoimidazole ribotide. ATP + 2-(Formamido)-N1-(5'-phosphoribosyl)acetamidine <=> ADP + Orthophosphate + Aminoimidazole ribotide (R04208, EC 6.3.3.1). Catalysed by phosphoribosylamine--glycine ligase / phosphoribosylformylglycinamidine cyclo-ligase: MPER_11028.
6) Aminoimidazole ribotide <=> 5-Carboxyamino-1-(5-phospho-D-ribosyl)imidazole. Reaction R07404. No gene is listed for this step.
7) 5-Carboxyamino-1-(5-phospho-D-ribosyl)imidazole <=> 1-(5-Phospho-D-ribosyl)-5-amino-4-imidazolecarboxylate. Reaction R07405. No gene is listed for this step.
  Alternative to steps 6-7: Aminoimidazole ribotide <=> 1-(5-Phospho-D-ribosyl)-5-amino-4-imidazolecarboxylate. 1-(5-Phospho-D-ribosyl)-5-amino-4-imidazolecarboxylate <=> Aminoimidazole ribotide + CO2 (R04209, EC 4.1.1.21). Catalysed by phosphoribosylaminoimidazole carboxylase: MPER_11161.
8) 1-(5-Phospho-D-ribosyl)-5-amino-4-imidazolecarboxylate <=> 1-(5'-Phosphoribosyl)-5-amino-4-(N-succinocarboxamide)-imidazole. ATP + 1-(5-Phospho-D-ribosyl)-5-amino-4-imidazolecarboxylate + L-Aspartate <=> ADP + Orthophosphate + 1-(5'-Phosphoribosyl)-5-amino-4-(N-succinocarboxamide)-imidazole (R04591, EC 6.3.2.6). Catalysed by phosphoribosylaminoimidazole-succinocarboxamide synthase: MPER_11578.
9) 1-(5'-Phosphoribosyl)-5-amino-4-(N-succinocarboxamide)-imidazole <=> 1-(5'-Phosphoribosyl)-5-amino-4-imidazolecarboxamide. Reaction R04559. No gene is listed for this step.
10) 1-(5'-Phosphoribosyl)-5-amino-4-imidazolecarboxamide <=> 1-(5'-Phosphoribosyl)-5-formamido-4-imidazolecarboxamide. 10-Formyltetrahydrofolate + 1-(5'-Phosphoribosyl)-5-amino-4-imidazolecarboxamide <=> Tetrahydrofolate + 1-(5'-Phosphoribosyl)-5-formamido-4-imidazolecarboxamide (R04560, EC 2.1.2.3). Catalysed by phosphoribosylaminoimidazolecarboxamide formyltransferase / IMP cyclohydrolase: MPER_08844.
11) 1-(5'-Phosphoribosyl)-5-formamido-4-imidazolecarboxamide <=> IMP. IMP + H2O <=> 1-(5'-Phosphoribosyl)-5-formamido-4-imidazolecarboxamide (R01127, EC 3.5.4.10). Catalysed by phosphoribosylaminoimidazolecarboxamide formyltransferase / IMP cyclohydrolase: MPER_08844.

Reaction sequence 14 (genes listed for only part of it)
1) L-Aspartate <=> 4-Phospho-L-aspartate. ATP + L-Aspartate <=> ADP + 4-Phospho-L-aspartate (R00480, EC 2.7.2.4). Catalysed by aspartate kinase: MPER_09043.
2) 4-Phospho-L-aspartate <=> L-Aspartate 4-semialdehyde. L-Aspartate 4-semialdehyde + Orthophosphate + NADP+ <=> 4-Phospho-L-aspartate + NADPH + H+ (R02291, EC 1.2.1.11). Catalysed by aspartate-semialdehyde dehydrogenase: MPER_10229.
3) L-Aspartate 4-semialdehyde <=> L-Homoserine. Reaction R01773 or R01775. No gene is listed for this step.
4) L-Homoserine <=> O-Succinyl-L-homoserine. Succinyl-CoA + L-Homoserine <=> CoA + O-Succinyl-L-homoserine (R01777, EC 2.3.1.46). Catalysed by homoserine O-acetyltransferase/O-succinyltransferase: MPER_09330.
5) O-Succinyl-L-homoserine <=> L-Cystathionine. O-Succinyl-L-homoserine + L-Cysteine <=> L-Cystathionine + Succinate (R03260, EC 2.5.1.48). Catalysed by cystathionine gamma-synthase: MPER_02786, MPER_04401.
6) From the product of step 3: L-Homoserine <=> O-Phospho-L-homoserine. Reaction R01771. No gene is listed for this step.
7) O-Phospho-L-homoserine <=> L-Cystathionine. Reaction R13363. No gene is listed for this step.
8) L-Cystathionine <=> L-Homocysteine. L-Cystathionine + H2O <=> L-Homocysteine + Ammonia + Pyruvate (R01286, EC 4.4.1.13). Catalysed by cysteine-S-conjugate beta-lyase: MPER_10633.
9) L-Homocysteine <=> L-Methionine. Reaction R00946 or R04405. No gene is listed for this step.

Reaction sequence 15 (genes listed for only part of it)
1) L-Glutamate <=> L-Glutamyl-tRNA(Glu). Reaction R05578. No gene is listed for this step.
2) L-Glutamyl-tRNA(Glu) <=> (S)-4-Amino-5-oxopentanoate. Reaction R04109. No gene is listed for this step.
3) (S)-4-Amino-5-oxopentanoate <=> 5-Aminolevulinate. Reaction R02272. No gene is listed for this step.
4) 5-Aminolevulinate <=> Porphobilinogen. 2 5-Aminolevulinate <=> Porphobilinogen + 2 H2O (R00036, EC 4.2.1.24). Catalysed by porphobilinogen synthase: MPER_04561.
5) Porphobilinogen <=> Hydroxymethylbilane. 4 Porphobilinogen + H2O <=> Hydroxymethylbilane + 4 Ammonia (R00084, EC 2.5.1.61). Catalysed by hydroxymethylbilane synthase: MPER_12057.
6) Hydroxymethylbilane <=> Uroporphyrinogen III. Reaction R03165. No gene is listed for this step.
7) Uroporphyrinogen III <=> Coproporphyrinogen III. Uroporphyrinogen III <=> Coproporphyrinogen III + 4 CO2 (R03197, EC 4.1.1.37). Catalysed by uroporphyrinogen decarboxylase: MPER_03269.
8) Coproporphyrinogen III <=> Protoporphyrinogen IX. Coproporphyrinogen III + Oxygen <=> Protoporphyrinogen IX + 2 CO2 + 2 H2O (R03220, EC 1.3.3.3). Catalysed by coproporphyrinogen III oxidase: MPER_06868.
9) Protoporphyrinogen IX <=> Protoporphyrin. Protoporphyrinogen IX + 3 Oxygen <=> Protoporphyrin + 3 Hydrogen peroxide (R03222, EC 1.3.3.4). Catalysed by protoporphyrinogen/coproporphyrinogen III oxidase: MPER_12747.
10) Protoporphyrin <=> Heme. Reaction R00310. No gene is listed for this step.

Reaction sequence 16 (genes listed for only part of it)
1) L-Glutamyl-tRNA(Glu) <=> (S)-4-Amino-5-oxopentanoate. Reaction R04109. No gene is listed for this step.
2) (S)-4-Amino-5-oxopentanoate <=> 5-Aminolevulinate. Reaction R02272. No gene is listed for this step.
3) 5-Aminolevulinate <=> Porphobilinogen. Reaction R00036 (MPER_04561), as in step 4 of reaction sequence 15.
4) Porphobilinogen <=> Hydroxymethylbilane. Reaction R00084 (MPER_12057), as in step 5 of reaction sequence 15.
5) Hydroxymethylbilane <=> Uroporphyrinogen III. Reaction R03165. No gene is listed for this step.
6) Uroporphyrinogen III <=> Precorrin 2. 2 S-Adenosyl-L-methionine + Uroporphyrinogen III <=> 2 S-Adenosyl-L-homocysteine + Precorrin 2 (R03194, EC 2.1.1.107). Catalysed by uroporphyrin-III C-methyltransferase: MPER_04438.
7) Precorrin 2 <=> Sirohydrochlorin. Precorrin 2 + NAD+ <=> Sirohydrochlorin + NADH + H+ (R03947, EC 1.3.1.76). Catalysed by precorrin-2 dehydrogenase / sirohydrochlorin ferrochelatase: MPER_06565.
8) Sirohydrochlorin <=> Siroheme. Siroheme + 2 H+ <=> Fe2+ + Sirohydrochlorin (R02864, EC 4.99.1.4). Catalysed by precorrin-2 dehydrogenase / sirohydrochlorin ferrochelatase: MPER_06565.

Reaction sequence 17
1) 3-Methyl-2-oxobutanoic acid <=> 2-Dehydropantoate. 5,10-Methylenetetrahydrofolate + 3-Methyl-2-oxobutanoic acid + H2O <=> Tetrahydrofolate + 2-Dehydropantoate (R01226, EC 2.1.2.11). Catalysed by 3-methyl-2-oxobutanoate hydroxymethyltransferase: MPER_10453.
2) 2-Dehydropantoate <=> (R)-Pantoate. (R)-Pantoate + NADP+ <=> 2-Dehydropantoate + NADPH + H+ (R02472, EC 1.1.1.169). Catalysed by 2-dehydropantoate 2-reductase: MPER_02735, MPER_06695.
3) New starting compound: Spermine <=> 3-Aminopropanal. Spermine + Oxygen + H2O <=> Spermidine + 3-Aminopropanal + Hydrogen peroxide (R09076, EC 1.5.3.16). Catalysed by polyamine oxidase: MPER_10583.
4) 3-Aminopropanal <=> beta-Alanine. 3-Aminopropanal + NAD+ + H2O <=> beta-Alanine + NADH + H+ (R00904, EC 1.2.1.3). Catalysed by aldehyde dehydrogenase (NAD+): MPER_03163, MPER_07904, MPER_11178; aldehyde dehydrogenase family 7 member A1: MPER_07485.
5) (R)-Pantoate + beta-Alanine <=> Pantothenate. ATP + (R)-Pantoate + beta-Alanine <=> AMP + Diphosphate + Pantothenate (R02473, EC 6.3.2.1). Catalysed by pantoate--beta-alanine ligase: MPER_03525.

Reaction sequence 18 (genes listed for only part of it)
1) IMP <=> Xanthosine 5'-phosphate. IMP + NAD+ + H2O <=> Xanthosine 5'-phosphate + NADH + H+ (R01130, EC 1.1.1.205). Catalysed by IMP dehydrogenase: MPER_11707.
2) Xanthosine 5'-phosphate <=> GMP. ATP + Xanthosine 5'-phosphate + Ammonia <=> AMP + Diphosphate + GMP (R01230, EC 6.3.5.2). Catalysed by GMP synthase (glutamine-hydrolysing): MPER_12279. Alternatively: ATP + Xanthosine 5'-phosphate + L-Glutamine + H2O <=> AMP + Diphosphate + GMP + L-Glutamate (R01231, EC 6.3.5.2). Catalysed by GMP synthase (glutamine-hydrolysing): MPER_12279.
3) GMP <=> GDP. Reaction R00332. No gene is listed for this step.
4) GDP <=> GTP. ATP + GDP <=> ADP + GTP (R00330, EC 2.7.4.6). Catalysed by nucleoside-diphosphate kinase: MPER_13505.

Reaction sequence 19 (genes listed for only part of it)
1) UMP <=> UDP. Reaction R00158. No gene is listed for this step.
2) UDP <=> UTP. ATP + UDP <=> ADP + UTP (R00156, EC 2.7.4.6). Catalysed by nucleoside-diphosphate kinase: MPER_13505.
3) UTP <=> CTP. ATP + UTP + Ammonia <=> ADP + Orthophosphate + CTP (R00571, EC 6.3.4.2). Catalysed by CTP synthase: MPER_07962. Alternatively: ATP + UTP + L-Glutamine + H2O <=> ADP + Orthophosphate + CTP + L-Glutamate (R00573, EC 6.3.4.2). Catalysed by CTP synthase: MPER_07962.
4) CTP <=> CDP. ATP + CDP <=> ADP + CTP (R00570, EC 2.7.4.6). Catalysed by nucleoside-diphosphate kinase: MPER_13505.

Reaction sequence 20
1) Dimethylallyl diphosphate + Isopentenyl diphosphate <=> Geranyl diphosphate. Dimethylallyl diphosphate + Isopentenyl diphosphate <=> Diphosphate + Geranyl diphosphate (R01658, EC 2.5.1.1). Catalysed by geranylgeranyl diphosphate synthase, type III: MPER_09404, MPER_09805, MPER_10640.
2) Geranyl diphosphate + Isopentenyl diphosphate <=> trans,trans-Farnesyl diphosphate. Geranyl diphosphate + Isopentenyl diphosphate <=> Diphosphate + trans,trans-Farnesyl diphosphate (R02003, EC 2.5.1.10). Catalysed by geranylgeranyl diphosphate synthase, type III: MPER_09404, MPER_09805, MPER_10640.
3) trans,trans-Farnesyl diphosphate + Isopentenyl diphosphate <=> Geranylgeranyl diphosphate. trans,trans-Farnesyl diphosphate + Isopentenyl diphosphate <=> Diphosphate + Geranylgeranyl diphosphate (R02061, EC 2.5.1.29). Catalysed by geranylgeranyl diphosphate synthase, type III: MPER_09404, MPER_09805, MPER_10640.

Reaction sequence 21 (genes listed for only part of it)
1) Ammonia <=> Carbamoyl phosphate. Reaction R00149. No gene is listed for this step.
2) Carbamoyl phosphate + L-Ornithine <=> L-Citrulline. Carbamoyl phosphate + L-Ornithine <=> Orthophosphate + L-Citrulline (R01398, EC 2.1.3.3). Catalysed by ornithine carbamoyltransferase: MPER_05221.
3) L-Citrulline + L-Aspartate <=> N-(L-Arginino)succinate. ATP + L-Citrulline + L-Aspartate <=> AMP + Diphosphate + N-(L-Arginino)succinate (R01954, EC 6.3.4.5). Catalysed by argininosuccinate synthase: MPER_08828.
4) N-(L-Arginino)succinate <=> L-Arginine + Fumarate. Reaction R01086. No gene is listed for this step.
5) L-Arginine <=> L-Ornithine + Urea. L-Arginine + H2O <=> L-Ornithine + Urea (R00551, EC 3.5.3.1). Catalysed by arginase: MPER_06441.

Reaction sequence 22 (genes listed for only part of it)
1) IMP <=> N6-(1,2-Dicarboxyethyl)-AMP. GTP + IMP + L-Aspartate <=> GDP + Orthophosphate + N6-(1,2-Dicarboxyethyl)-AMP (R01135, EC 6.3.4.4). Catalysed by adenylosuccinate synthase: MPER_08328.
2) N6-(1,2-Dicarboxyethyl)-AMP <=> AMP. Reaction R01083. No gene is listed for this step.
3) AMP <=> ADP. ATP + AMP <=> 2 ADP (R00127, EC 2.7.4.3). Catalysed by adenylate kinase: MPER_04535.
4) ADP <=> ATP. ATP + NDP <=> ADP + Nucleoside triphosphate (R00331, EC 2.7.4.6). Catalysed by nucleoside-diphosphate kinase: MPER_13505.

Reaction sequence 23 (genes listed for only part of it)
1) D-Galacturonate <=> L-Galactonate. L-Galactonate + NADP+ <=> D-Galacturonate + NADPH + H+ (R07676, EC 1.1.1.-). Catalysed by D-galacturonate reductase: MPER_06645. Alternatively: L-Galactonate + NAD+ <=> D-Galacturonate + NADH + H+ (R10565, EC 1.1.1.-). Catalysed by D-galacturonate reductase: MPER_06645.
2) L-Galactonate <=> 2-Dehydro-3-deoxy-L-galactonate. Reaction R10532. No gene is listed for this step.
3) 2-Dehydro-3-deoxy-L-galactonate <=> L-Glyceraldehyde. Reaction R10550. No gene is listed for this step.
4) L-Glyceraldehyde <=> Glycerol. L-Glyceraldehyde + NADPH + H+ <=> Glycerol + NADP+ (R10563, EC 1.1.1.372). Catalysed by L-glyceraldehyde reductase: MPER_10102.

Reaction sequence 24 (genes listed for only part of it)
1) Betaine <=> N,N-Dimethylglycine. Reaction R13016. No gene is listed for this step.
2) N,N-Dimethylglycine <=> Sarcosine. Reaction R01564 or R01565 or R13028. No gene is listed for this step.
3) Sarcosine <=> Glycine. Sarcosine + H2O + Oxygen <=> Glycine + Formaldehyde + Hydrogen peroxide (R00610, EC 1.5.3.1). Catalysed by sarcosine oxidase / L-pipecolate oxidase: MPER_05142.
4) Glycine <=> L-Serine. Reaction R00945 (MPER_10337), as in step 1 of reaction sequence 1.
5) L-Serine <=> Pyruvate. L-Serine <=> Pyruvate + Ammonia (R00220, EC 4.3.1.17, 4.3.1.19). Catalysed by threonine dehydratase: MPER_09570; L-serine/L-threonine ammonia-lyase: MPER_05239, MPER_11673.

Reaction sequence 25 (genes listed for only part of it)
1) 1-Phosphatidyl-D-myo-inositol <=> 1-Phosphatidyl-1D-myo-inositol 4-phosphate. ATP + 1-Phosphatidyl-D-myo-inositol <=> ADP + 1-Phosphatidyl-1D-myo-inositol 4-phosphate (R03361, EC 2.7.1.67). Catalysed by phosphatidylinositol 4-kinase B: MPER_12855.
2) 1-Phosphatidyl-1D-myo-inositol 4-phosphate <=> 1-Phosphatidyl-D-myo-inositol 4,5-bisphosphate. Reaction R03469. No gene is listed for this step.
3) 1-Phosphatidyl-D-myo-inositol 4,5-bisphosphate <=> D-myo-Inositol 1,4,5-trisphosphate. 1-Phosphatidyl-D-myo-inositol 4,5-bisphosphate + H2O <=> D-myo-Inositol 1,4,5-trisphosphate + 1,2-Diacyl-sn-glycerol (R03435, EC 3.1.4.11). Catalysed by phosphatidylinositol phospholipase C, delta: MPER_02532, MPER_08907.
4) D-myo-Inositol 1,4,5-trisphosphate <=> 1D-myo-Inositol 1,3,4,5-tetrakisphosphate. Reaction R03433. No gene is listed for this step.

Reaction sequence 26 (genes listed for only part of it)
1) L-Tyrosine <=> 3,4-Dihydroxy-L-phenylalanine. L-Tyrosine + Oxygen <=> 3,4-Dihydroxy-L-phenylalanine + H2O (R00731, EC 1.14.18.1). Catalysed by tyrosinase: MPER_00316, MPER_06625, MPER_10173, MPER_11172.
2) 3,4-Dihydroxy-L-phenylalanine <=> Dopamine. 3,4-Dihydroxy-L-phenylalanine <=> Dopamine + CO2 (R02080, EC 4.1.1.28). Catalysed by aromatic-L-amino-acid/L-tryptophan decarboxylase: MPER_08945.
3) Dopamine <=> L-Noradrenaline. Reaction R02535. No gene is listed for this step.
4) L-Noradrenaline <=> L-Adrenaline. Reaction R02533. No gene is listed for this step.

Reaction sequence 27 (genes listed for only part of it)
1) D-Galactose <=> alpha-D-Galactose (R10619, EC 5.1.3.3). Catalysed by aldose 1-epimerase: MPER_07412, MPER_08278, MPER_10990.
2) alpha-D-Galactose <=> alpha-D-Galactose 1-phosphate. Reaction R01092. No gene is listed for this step.
3) alpha-D-Galactose 1-phosphate + UDP-glucose <=> UDP-alpha-D-galactose + D-Glucose 1-phosphate. Reaction R00955. No gene is listed for this step.
4) UDP-alpha-D-galactose <=> UDP-glucose. UDP-glucose <=> UDP-alpha-D-galactose (R00291, EC 5.1.3.2). Catalysed by UDP-glucose 4-epimerase: MPER_10400.

Reaction sequence 28 (genes listed for only part of it)
1) 3-Methyl-2-oxobutanoic acid + Acetyl-CoA <=> alpha-Isopropylmalate. alpha-Isopropylmalate + CoA <=> Acetyl-CoA + 3-Methyl-2-oxobutanoic acid + H2O (R01213, EC 2.3.3.13). Catalysed by 2-isopropylmalate synthase: MPER_04190, MPER_06134, MPER_06159.
2) alpha-Isopropylmalate => (2R,3S)-3-Isopropylmalate. Reaction R03968 then R04001. No gene is listed for this step.
3) (2R,3S)-3-Isopropylmalate <=> 4-Methyl-2-oxopentanoate. (2R,3S)-3-Isopropylmalate + NAD+ <=> (2S)-2-Isopropyl-3-oxosuccinate + NADH + H+ (R04426, EC 1.1.1.85). Catalysed by 3-isopropylmalate dehydrogenase: MPER_02541. Then: 4-Methyl-2-oxopentanoate + CO2 <=> (2S)-2-Isopropyl-3-oxosuccinate (R01652). Non-enzymatic.

The pathway described above: Metabolic pathways - Moniliophthora perniciosa
KEGG pathway mpr01100
Class: Pathway map
